# Thiamine metabolism - Klebsiella pneumoniae subsp. rhinoscleromatis SB3432
KEGG pathway kpr00730
Organism: Klebsiella pneumoniae subsp. rhinoscleromatis SB3432 (Prokaryotes > Bacteria > Enterobacteria > Klebsiella)
Projected from a reference pathway through KEGG orthologs, so not all of it need apply to this organism.
Class: Metabolism > Metabolism of cofactors and vitamins

[Thiamine biosynthesis, prokaryotes, AIR (+ DXP/tyrosine) => TMP/TPP (module M00127, complete in this genome)]
1. Sulfur-carrier protein => Adenylyl-[sulfur-carrier protein]. Sulfur-carrier protein + ATP <=> Adenylyl-[sulfur-carrier protein] + Diphosphate (R07459, EC 2.7.7.73). Catalysed by sulfur carrier protein ThiS adenylyltransferase: thiF (KPR_0312).
2. Adenylyl-[sulfur-carrier protein] => Thiocarboxy-[sulfur-carrier protein]. [Enzyme]-S-sulfanylcysteine + Adenylyl-[sulfur-carrier protein] + Reduced acceptor <=> AMP + Thiocarboxy-[sulfur-carrier protein] + [Enzyme]-cysteine + Acceptor (R07461, EC 2.8.1.4). Catalysed by tRNA uracil 4-sulfurtransferase: thiI (KPR_4346).
3. New starting compound: L-Tyrosine => Iminoglycine. L-Tyrosine + S-Adenosyl-L-methionine + Reduced acceptor <=> Iminoglycine + 4-Cresol + 5'-Deoxyadenosine + L-Methionine + Acceptor (R10246, EC 4.1.99.19). Catalysed by 2-iminoacetate synthase: thiH (KPR_0309).
4. 1-Deoxy-D-xylulose 5-phosphate + Iminoglycine + Thiocarboxy-[sulfur-carrier protein] => 2-[(2R,5Z)-2-Carboxy-4-methylthiazol-5(2H)-ylidene]ethyl phosphate. 1-Deoxy-D-xylulose 5-phosphate + Iminoglycine + Thiocarboxy-[sulfur-carrier protein] <=> 2-[(2R,5Z)-2-Carboxy-4-methylthiazol-5(2H)-ylidene]ethyl phosphate + Sulfur-carrier protein + 2 H2O (R10247, EC 2.8.1.10). Catalysed by thiazole synthase: thiG (KPR_0310).
5. 2-[(2R,5Z)-2-Carboxy-4-methylthiazol-5(2H)-ylidene]ethyl phosphate => 2-(2-Carboxy-4-methylthiazol-5-yl)ethyl phosphate. Reaction R09977. No gene is listed for this step.
6. New starting compound: Aminoimidazole ribotide => 4-Amino-2-methyl-5-(phosphooxymethyl)pyrimidine. Aminoimidazole ribotide + S-Adenosyl-L-methionine <=> 4-Amino-2-methyl-5-(phosphooxymethyl)pyrimidine + 5'-Deoxyadenosine + L-Methionine + Formate + CO (R03472, EC 4.1.99.17). Catalysed by phosphomethylpyrimidine synthase: thiC (KPR_0314).
7. 4-Amino-2-methyl-5-(phosphooxymethyl)pyrimidine => 4-Amino-5-hydroxymethyl-2-methylpyrimidine diphosphate. ATP + 4-Amino-2-methyl-5-(phosphooxymethyl)pyrimidine <=> ADP + 4-Amino-5-hydroxymethyl-2-methylpyrimidine diphosphate (R04509, EC 2.7.4.7). Catalysed by hydroxymethylpyrimidine/phosphomethylpyrimidine kinase: thiD (KPR_1549).
8. 4-Amino-5-hydroxymethyl-2-methylpyrimidine diphosphate + 2-(2-Carboxy-4-methylthiazol-5-yl)ethyl phosphate => Thiamin monophosphate. 4-Amino-5-hydroxymethyl-2-methylpyrimidine diphosphate + 2-(2-Carboxy-4-methylthiazol-5-yl)ethyl phosphate <=> Thiamin monophosphate + Diphosphate + CO2 (R10712, EC 2.5.1.3). Catalysed by thiamine-phosphate pyrophosphorylase: thiE (KPR_0313).
9. Thiamin monophosphate => Thiamin diphosphate. ATP + Thiamin monophosphate <=> ADP + Thiamin diphosphate (R00617, EC 2.7.4.16). Catalysed by thiamine-monophosphate kinase: thiL (KPR_4352).

[Thiamine salvage pathway, HMP/HET => TMP (module M00899, complete in this genome)]
1. 5-(2-Hydroxyethyl)-4-methylthiazole => 4-Methyl-5-(2-phosphooxyethyl)thiazole. ATP + 5-(2-Hydroxyethyl)-4-methylthiazole <=> ADP + 4-Methyl-5-(2-phosphooxyethyl)thiazole (R04448, EC 2.7.1.50). Catalysed by hydroxyethylthiazole kinase: thiM (KPR_1548).
2. New starting compound: 4-Amino-5-hydroxymethyl-2-methylpyrimidine => 4-Amino-2-methyl-5-(phosphooxymethyl)pyrimidine. ATP + 4-Amino-5-hydroxymethyl-2-methylpyrimidine <=> ADP + 4-Amino-2-methyl-5-(phosphooxymethyl)pyrimidine (R03471, EC 2.7.1.49). Catalysed by hydroxymethylpyrimidine/phosphomethylpyrimidine kinase: thiD.
3. 4-Amino-2-methyl-5-(phosphooxymethyl)pyrimidine => 4-Amino-5-hydroxymethyl-2-methylpyrimidine diphosphate. Reaction R04509 (thiD), as in step 7 of module M00127.
4. 4-Amino-5-hydroxymethyl-2-methylpyrimidine diphosphate + 4-Methyl-5-(2-phosphooxyethyl)thiazole => Thiamin monophosphate. 4-Amino-5-hydroxymethyl-2-methylpyrimidine diphosphate + 4-Methyl-5-(2-phosphooxyethyl)thiazole <=> Diphosphate + Thiamin monophosphate (R03223, EC 2.5.1.3). Catalysed by thiamine-phosphate pyrophosphorylase: thiE.

[Further reactions]
Thiamin monophosphate => Thiamine. Thiamin monophosphate + H2O <=> Thiamine + Orthophosphate (R02135, EC 3.1.3.1, 3.1.3.100). Catalysed by alkaline phosphatase: unnamed protein product (KPR_4397); ribosome biogenesis GTPase / thiamine phosphate phosphatase: rsgA (KPR_0537).
Thiamin diphosphate => Thiamin monophosphate. Thiamin diphosphate + H2O <=> Thiamin monophosphate + Orthophosphate (R00615, EC 3.6.1.-). Catalysed by ribosome biogenesis GTPase / thiamine phosphate phosphatase: rsgA.
Thiamin diphosphate => Thiamin triphosphate. Thiamin diphosphate + ADP <=> Thiamin triphosphate + AMP (R11319, EC 2.7.4.3). Catalysed by adenylate kinase: adk (KPR_4210).
Thiamine => 4-Amino-5-hydroxymethyl-2-methylpyrimidine + 5-(2-Hydroxyethyl)-4-methylthiazole. Thiamine + H2O <=> 4-Amino-5-hydroxymethyl-2-methylpyrimidine + 5-(2-Hydroxyethyl)-4-methylthiazole + H+ (R02133, EC 3.5.99.2). Catalysed by thiaminase (transcriptional activator TenA): unnamed protein product (KPR_2432).
Thiamine => Thiamin monophosphate. ATP + Thiamine <=> ADP + Thiamin monophosphate (R02134, EC 2.7.1.89). Catalysed by thiamine kinase: thiK (KPR_2143).
4-Amino-5-aminomethyl-2-methylpyrimidine => 4-Amino-5-hydroxymethyl-2-methylpyrimidine. 4-Amino-5-aminomethyl-2-methylpyrimidine + H2O <=> 4-Amino-5-hydroxymethyl-2-methylpyrimidine + Ammonia (R09993, EC 3.5.99.2). Catalysed by thiaminase (transcriptional activator TenA): unnamed protein product.
D-Glyceraldehyde 3-phosphate + Pyruvate => 1-Deoxy-D-xylulose 5-phosphate. Pyruvate + D-Glyceraldehyde 3-phosphate <=> 1-Deoxy-D-xylulose 5-phosphate + CO2 (R05636, EC 2.2.1.7). Catalysed by 1-deoxy-D-xylulose-5-phosphate synthase: dxs (KPR_4349).
[Enzyme]-cysteine + L-Cysteine => [Enzyme]-S-sulfanylcysteine. [Enzyme]-cysteine + L-Cysteine <=> [Enzyme]-S-sulfanylcysteine + L-Alanine (R07460, EC 2.8.1.7). Catalysed by cysteine desulfurase: iscS (KPR_1413).

[Modules complete in this genome]
Thiamine biosynthesis, prokaryotes, AIR (+ DXP/tyrosine) => TMP/TPP (M00127)
Thiamine salvage pathway, HMP/HET => TMP (M00899)
